Methane metabolism in Porphyromonas gingivalis AJW4
Subsystem of 1403336.3 (emmamglass/PATHGENN), a genome-scale metabolic model of Porphyromonas gingivalis AJW4. It holds 6 reactions and 6 genes.
The model file names no subsystems; reactions are grouped by the subsystem or pathway that their identifiers have in BiGG, VMH, KEGG or MetaCyc, so a group may be only a fragment of its pathway.
Identifiers like pgt:PGTDC60_0013 are KEGG genes, often of other species, which seem to stand in for this genome's matching genes.

- (2R)-Phosphosulfolactate + H2O → (2R)-3-Sulfolactate + Phosphate in the cytosol. (R)-2-phospho-3-sulfolactate phosphohydrolase (EC 3.1.3.71), encoded by pgt:PGTDC60_0013.
- Glycerone-phosphate + Glyceraldehyde3-phosphate ⇌ D-fructose-1,6-bisphosphate in the cytosol. Fructose-Bisphosphate Aldolase, Putative (EC 4.1.2.13), encoded by pgt:PGTDC60_1381.
- H2O + D-fructose-1,6-bisphosphate ⇌ Phosphate + D-fructose-6-phosphate in the cytosol. Fructose-1,6-Bisphosphatase, Putative / D-Fructose-1,6-Bisphosphate 1-Phosphohydrolase, Putative / Fbpase, Putative (EC 3.1.3.11), encoded by pgn:PGN_0816.
- H4MPT + L-Serine ⇌ 5,10-Methylenetetrahydromethanopterin + H2O + Glycine in the cytosol. 5,10-methylenetetrahydromethanopterin:glycine hydroxymethyltransferase (EC 2.1.2.-, 2.1.2.1), encoded by pgi:PG_0042.
- S-Formylglutathione + H2O ⇌ GSH + Formate + H+ in the cytosol. S-FORMYLGLUTATHIONE-HYDROLASE-RXN (EC 3.1.2.12), encoded by pgi:PG_0425.
- NADP + Formate → NADPH + CO2 in the cytosol. Formate dehydrogenase (NADP+) (EC 1.17.1.10, 1.2.1.43), encoded by psel:GM415_12865.